A KEGG organism pathway
Organism: Francisella sp. LA112445 (Prokaryotes > Bacteria > other Gammaproteobacteria > Francisella)
Derived from the reference map by orthology, which does not show that the pathway is active here.

Reactions:
- Links L-Aspartate 4-semialdehyde and L-2,4-Diaminobutanoate. L-Glutamate + L-Aspartate 4-semialdehyde <=> 2-Oxoglutarate + L-2,4-Diaminobutanoate (R06977, EC 2.6.1.76). Catalysed by diaminobutyrate-2-oxoglutarate transaminase: FIP56_09560.
- Links L-2,4-Diaminobutanoate and 1,3-Diaminopropane. L-2,4-Diaminobutanoate <=> 1,3-Diaminopropane + CO2 (R07650, EC 4.1.1.86). Catalysed by L-2,4-diaminobutyrate decarboxylase: FIP56_09565.
- Cadaverine + FADH2 + Oxygen <=> N-Hydroxycadaverine + FAD + H2O (R13598, EC 1.14.13.-). Catalysed by putrescine/cadaverine/1,3-diaminopropane N-hydroxylase: FIP56_09575.

This pathway is Biosynthesis of various siderophores - Francisella sp. LA112445.
KEGG pathway frl00975
Class: Metabolism > Biosynthesis of other secondary metabolites
